One subsystem of Bacteroides sp. 2_1_33B (cgj-tang/MAMBO_MCMC_run), a genome-scale metabolic model of Bacteroides sp.: 4 reactions and 3 genes.
The model file names no subsystems; reactions are grouped by the subsystem or pathway that their identifiers have in BiGG, VMH, KEGG or MetaCyc, so a group may be only a fragment of its pathway.

reaction | equation | compartment | EC | gene rule | PMID
glutamine synthetase (uaaAgld) | ATP + Ammonium + Undecaprenyl-diphospho-N-acetylmuramoyl-(N-acetylglucosamine)-L-alanyl-D-glutamyl-L-lysyl-D-alanyl-D-alanine -> ADP + H+ + phosphate + Undecaprenyl-diphospho-N-acetylmuramoyl-(N-acetylglucosamine)-L-alanyl-D-glutaminyl-L-lysyl-D-alanyl-D-alanine | cytosol | 6.3.1.2 | 0000000.0.peg.1300 [g326] | -
phospho-N-acetylmuramoyl-pentapeptide-transferase (gamma-glutamate) | UDP-N-acetylmuramoyl-L-alanyl-gamma-D-glutamyl-L-lysyl-D-alanyl-D-alanine + Undecaprenyl phosphate -> Undecaprenyl-diphospho-N-acetylmuramoyl-L-alanyl-gamma-D-glutamyl-L-lysyl-D-alanyl-D-alanine + UMP | cytosol | 2.7.8.13 | 0000000.0.peg.3069 [g518] | -
UDP-N-acetylglucosamine-N-acetylmuramyl-(pentapeptide)pyrophosphoryl-undecaprenol N-acetylglucosamine transferase | Undecaprenyl-diphospho-N-acetylmuramoyl-L-alanyl-gamma-D-glutamyl-L-lysyl-D-alanyl-D-alanine + UDP-N-acetyl-alpha-D-glucosamine(2-) -> H+ + Undecaprenyl-diphospho-N-acetylmuramoyl-(N-acetylglucosamine)-L-alanyl-gamma-D-glutamyl-L-lysyl-D-alanyl-D-alanine + UDP | cytosol | 2.4.1.227 | 0000000.0.peg.3066 [g685] | -
glutamine synthetase (uaaGgla) | ATP + Ammonium + Undecaprenyl-diphospho-N-acetylmuramoyl-(N-acetylglucosamine)-L-alanyl-gamma-D-glutamyl-L-lysyl-D-alanyl-D-alanine -> ADP + H+ + phosphate + Undecaprenyl-diphospho-N-acetylmuramoyl-(N-acetylglucosamine)-L-alanyl-D-isoglutaminyl-L-lysyl-D-alanyl-D-alanine | cytosol | 6.3.1.2 | 0000000.0.peg.1300 [g326] | -

Genes: 0000000.0.peg.1300, 0000000.0.peg.3069, 0000000.0.peg.3066

Subsystem: Peptidoglycan Metabolism